Chloroalkane and chloroalkene degradation - Erythrobacter sp. JK5
KEGG pathway eryt00625
Organism: Erythrobacter sp. JK5 (Prokaryotes > Bacteria > Alphaproteobacteria > Erythrobacter)
Projected from a reference pathway through KEGG orthologs, so not all of it need apply to this organism.
Class: Metabolism > Xenobiotics biodegradation and metabolism

[Reactions]
  1,2-Dichloroethane => 2-Chloroethanol. 1,2-Dichloroethane + H2O <=> 2-Chloroethanol + Hydrochloric acid (R05284, EC 3.8.1.5). Catalysed by haloalkane dehalogenase: KDC96_04575.
  trans-1,3-Dichloropropene => trans-3-Chloro-2-propene-1-ol. trans-1,3-Dichloropropene + H2O <=> trans-3-Chloro-2-propene-1-ol + Hydrochloric acid (R05367, EC 3.8.1.5). Catalysed by haloalkane dehalogenase: KDC96_04575.
  trans-3-Chloro-2-propene-1-ol => trans-3-Chloroallyl aldehyde. trans-3-Chloro-2-propene-1-ol + NAD+ <=> trans-3-Chloroallyl aldehyde + NADH + H+ (R05233, EC 1.1.1.1). Catalysed by S-(hydroxymethyl)glutathione dehydrogenase / alcohol dehydrogenase: KDC96_00285, KDC96_01815.
  cis-1,3-Dichloropropene => cis-3-Chloro-2-propene-1-ol. cis-1,3-Dichloropropene + H2O <=> cis-3-Chloro-2-propene-1-ol + Hydrochloric acid (R05368, EC 3.8.1.5). Catalysed by haloalkane dehalogenase: KDC96_04575.
  cis-3-Chloro-2-propene-1-ol => cis-3-Chloroallyl aldehyde. cis-3-Chloro-2-propene-1-ol + NAD+ <=> cis-3-Chloroallyl aldehyde + NADH + H+ (R05234, EC 1.1.1.1). Catalysed by S-(hydroxymethyl)glutathione dehydrogenase / alcohol dehydrogenase: KDC96_00285, KDC96_01815.
